A KEGG organism pathway
Organism: Bacillus anthracis A0248 (Prokaryotes > Bacteria > Bacilli > Bacillus)
Genes are placed on KEGG's reference pathway by orthology. The organism may not use every step.

[Reaction sequence 1]
1. Pyruvate => (S)-2-Acetolactate. (S)-2-Acetolactate + CO2 <=> 2 Pyruvate (R00226, EC 2.2.1.6). Catalysed by acetolactate synthase I/II/III large subunit: alsS (BAA_0972), ilvB (BAA_1484), ilvB2 (BAA_1919); acetolactate synthase I/III small subunit: ilvN (BAA_1485), BAA_1920.
2. (S)-2-Acetolactate <=> 3-Hydroxy-3-methyl-2-oxobutanoic acid (R05071, EC 1.1.1.86). Catalysed by ketol-acid reductoisomerase: ilvC1 (BAA_1486), ilvC2 (BAA_1921).
3. 3-Hydroxy-3-methyl-2-oxobutanoic acid => (R)-2,3-Dihydroxy-3-methylbutanoate. (R)-2,3-Dihydroxy-3-methylbutanoate + NADP+ <=> 3-Hydroxy-3-methyl-2-oxobutanoic acid + NADPH + H+ (R04440, EC 1.1.1.86). Catalysed by ketol-acid reductoisomerase: ilvC1, ilvC2.
- Alternative to steps 2-3: (S)-2-Acetolactate => (R)-2,3-Dihydroxy-3-methylbutanoate. (R)-2,3-Dihydroxy-3-methylbutanoate + NADP+ <=> (S)-2-Acetolactate + NADPH + H+ (R04439, EC 1.1.1.86). Catalysed by ketol-acid reductoisomerase: ilvC1, ilvC2.
4. (R)-2,3-Dihydroxy-3-methylbutanoate => 3-Methyl-2-oxobutanoic acid. (R)-2,3-Dihydroxy-3-methylbutanoate <=> 3-Methyl-2-oxobutanoic acid + H2O (R04441, EC 4.2.1.9). Catalysed by dihydroxy-acid dehydratase: ilvD (BAA_1922).
5. 3-Methyl-2-oxobutanoic acid <=> L-Valine. L-Valine + 2-Oxoglutarate <=> 3-Methyl-2-oxobutanoic acid + L-Glutamate (R01214, EC 2.6.1.42). Catalysed by branched-chain amino acid aminotransferase: ilvE1 (BAA_1483), ilvE2 (BAA_1918).
6. New starting compound: 2-Oxobutanoate => (S)-2-Aceto-2-hydroxybutanoate. Pyruvate + 2-Oxobutanoate <=> (S)-2-Aceto-2-hydroxybutanoate + CO2 (R08648, EC 2.2.1.6). Catalysed by acetolactate synthase I/II/III large subunit: alsS, ilvB, ilvB2; acetolactate synthase I/III small subunit: ilvN, BAA_1920.
7. (S)-2-Aceto-2-hydroxybutanoate <=> (R)-3-Hydroxy-3-methyl-2-oxopentanoate (R05069, EC 1.1.1.86). Catalysed by ketol-acid reductoisomerase: ilvC1, ilvC2.
8. (R)-3-Hydroxy-3-methyl-2-oxopentanoate => (R)-2,3-Dihydroxy-3-methylpentanoate. (R)-2,3-Dihydroxy-3-methylpentanoate + NADP+ <=> (R)-3-Hydroxy-3-methyl-2-oxopentanoate + NADPH + H+ (R05068, EC 1.1.1.86). Catalysed by ketol-acid reductoisomerase: ilvC1, ilvC2.
9. (R)-2,3-Dihydroxy-3-methylpentanoate => (S)-3-Methyl-2-oxopentanoic acid. (R)-2,3-Dihydroxy-3-methylpentanoate <=> (S)-3-Methyl-2-oxopentanoic acid + H2O (R05070, EC 4.2.1.9). Catalysed by dihydroxy-acid dehydratase: ilvD.
10. (S)-3-Methyl-2-oxopentanoic acid <=> L-Isoleucine. L-Isoleucine + 2-Oxoglutarate <=> (S)-3-Methyl-2-oxopentanoic acid + L-Glutamate (R02199, EC 2.6.1.42). Catalysed by branched-chain amino acid aminotransferase: ilvE1, ilvE2.

[Reaction sequence 2]
1. Oxaloacetate + Acetyl-CoA => Citrate. Citrate + CoA <=> Acetyl-CoA + H2O + Oxaloacetate (R00351, EC 2.3.3.1, 2.3.3.5). Catalysed by citrate synthase: mmgD (BAA_2406); 2-methylcitrate synthase: citZ (BAA_4850).
2. Citrate => Isocitrate. Citrate <=> cis-Aconitate + H2O (R01325, EC 4.2.1.3). Catalysed by aconitate hydratase A / 2-methylisocitrate dehydratase: acnA (BAA_3705). Then: Isocitrate <=> cis-Aconitate + H2O (R01900, EC 4.2.1.3). Catalysed by aconitate hydratase A / 2-methylisocitrate dehydratase: acnA. Alternatively: Citrate <=> Isocitrate (R01324, EC 4.2.1.3). Catalysed by aconitate hydratase A / 2-methylisocitrate dehydratase: acnA.
3. Isocitrate => 2-Oxoglutarate. Isocitrate + NADP+ <=> Oxalosuccinate + NADPH + H+ (R01899, EC 1.1.1.42). Catalysed by isocitrate dehydrogenase: icd (BAA_4849). Then: Oxalosuccinate <=> 2-Oxoglutarate + CO2 (R00268, EC 1.1.1.42). Catalysed by isocitrate dehydrogenase: icd. Alternatively: Isocitrate + NADP+ <=> 2-Oxoglutarate + CO2 + NADPH + H+ (R00267, EC 1.1.1.42). Catalysed by isocitrate dehydrogenase: icd.

[Reaction sequence 3]
1. L-Glutamate => N-Acetyl-L-glutamate. Acetyl-CoA + L-Glutamate <=> CoA + N-Acetyl-L-glutamate (R00259, EC 2.3.1.1). Catalysed by amino-acid N-acetyltransferase: BAA_0939; glutamate N-acetyltransferase / amino-acid N-acetyltransferase: argJ (BAA_4375).
2. N-Acetyl-L-glutamate => N-Acetyl-L-glutamate 5-phosphate. ATP + N-Acetyl-L-glutamate <=> ADP + N-Acetyl-L-glutamate 5-phosphate (R02649, EC 2.7.2.8). Catalysed by acetylglutamate kinase: argB (BAA_4374).
3. N-Acetyl-L-glutamate 5-phosphate => N-Acetyl-L-glutamate 5-semialdehyde. N-Acetyl-L-glutamate 5-semialdehyde + Orthophosphate + NADP+ <=> N-Acetyl-L-glutamate 5-phosphate + NADPH + H+ (R03443, EC 1.2.1.38). Catalysed by N-acetyl-gamma-glutamyl-phosphate reductase: argC (BAA_4376).
4. N-Acetyl-L-glutamate 5-semialdehyde => N-Acetylornithine. N-Acetylornithine + 2-Oxoglutarate <=> N-Acetyl-L-glutamate 5-semialdehyde + L-Glutamate (R02283, EC 2.6.1.11). Catalysed by acetylornithine/N-succinyldiaminopimelate aminotransferase: BAA_3079, argD (BAA_4373).
5. N-Acetylornithine => L-Ornithine. N-Acetylornithine + H2O <=> Acetate + L-Ornithine (R00669, EC 3.5.1.16). Catalysed by acetylornithine deacetylase: BAA_2361. Alternatively: N-Acetylornithine + L-Glutamate <=> L-Ornithine + N-Acetyl-L-glutamate (R02282, EC 2.3.1.35). Catalysed by glutamate N-acetyltransferase / amino-acid N-acetyltransferase: argJ.

[Reaction sequence 4]
1. 3-Methyl-2-oxobutanoic acid + Acetyl-CoA => alpha-Isopropylmalate. alpha-Isopropylmalate + CoA <=> Acetyl-CoA + 3-Methyl-2-oxobutanoic acid + H2O (R01213, EC 2.3.3.13). Catalysed by 2-isopropylmalate synthase: leuA (BAA_1487).
2. alpha-Isopropylmalate => (2R,3S)-3-Isopropylmalate. alpha-Isopropylmalate <=> 2-Isopropylmaleate + H2O (R03968, EC 4.2.1.33). Catalysed by 3-isopropylmalate/(R)-2-methylmalate dehydratase large subunit: leuC (BAA_1489); 3-isopropylmalate/(R)-2-methylmalate dehydratase small subunit: leuD (BAA_1490). Then: (2R,3S)-3-Isopropylmalate <=> 2-Isopropylmaleate + H2O (R04001, EC 4.2.1.33). Catalysed by 3-isopropylmalate/(R)-2-methylmalate dehydratase large subunit: leuC; 3-isopropylmalate/(R)-2-methylmalate dehydratase small subunit: leuD.
3. (2R,3S)-3-Isopropylmalate => 4-Methyl-2-oxopentanoate. (2R,3S)-3-Isopropylmalate + NAD+ <=> (2S)-2-Isopropyl-3-oxosuccinate + NADH + H+ (R04426, EC 1.1.1.85). Catalysed by 3-isopropylmalate dehydrogenase: leuB (BAA_1488). Then: 4-Methyl-2-oxopentanoate + CO2 <=> (2S)-2-Isopropyl-3-oxosuccinate (R01652). Non-enzymatic.

[Reaction sequence 5 (genes listed for only part of it)]
1. L-Aspartate => 4-Phospho-L-aspartate. ATP + L-Aspartate <=> ADP + 4-Phospho-L-aspartate (R00480, EC 2.7.2.4). Catalysed by aspartate kinase: dapG1 (BAA_1880), dapG2 (BAA_3962).
2. 4-Phospho-L-aspartate => L-Aspartate 4-semialdehyde. L-Aspartate 4-semialdehyde + Orthophosphate + NADP+ <=> 4-Phospho-L-aspartate + NADPH + H+ (R02291, EC 1.2.1.11). Catalysed by aspartate-semialdehyde dehydrogenase: asd1 (BAA_2494), asd2 (BAA_3963).
3. L-Aspartate 4-semialdehyde => L-2,4-Diaminobutanoate. L-Glutamate + L-Aspartate 4-semialdehyde <=> 2-Oxoglutarate + L-2,4-Diaminobutanoate (R06977, EC 2.6.1.76). Catalysed by diaminobutyrate-2-oxoglutarate transaminase: BAA_3347.
4. L-2,4-Diaminobutanoate => N(gamma)-Acetyldiaminobutyrate. Reaction R06978. No gene is listed for this step.
5. N(gamma)-Acetyldiaminobutyrate => Ectoine. Reaction R06979. No gene is listed for this step.

[Reaction sequence 6 (genes listed for only part of it)]
1. Pyruvate => (R)-2-Methylmalate. Reaction R07399. No gene is listed for this step.
2. (R)-2-Methylmalate => 2-Methylmaleate. (R)-2-Methylmalate <=> 2-Methylmaleate + H2O (R03896, EC 4.2.1.35). Catalysed by 3-isopropylmalate/(R)-2-methylmalate dehydratase large subunit: leuC; 3-isopropylmalate/(R)-2-methylmalate dehydratase small subunit: leuD.
3. 2-Methylmaleate => D-erythro-3-Methylmalate. 2-Methylmaleate + H2O <=> D-erythro-3-Methylmalate (R03898, EC 4.2.1.35). Catalysed by 3-isopropylmalate/(R)-2-methylmalate dehydratase large subunit: leuC; 3-isopropylmalate/(R)-2-methylmalate dehydratase small subunit: leuD.
4. D-erythro-3-Methylmalate => 2-Oxobutanoate. 2-Oxobutanoate + CO2 + NADH + H+ <=> D-erythro-3-Methylmalate + NAD+ (R00994, EC 1.1.1.85). Catalysed by 3-isopropylmalate dehydrogenase: leuB.

[Further reactions]
- Links 2-Oxoglutarate + L-Phenylalanine and L-Glutamate + Phenylpyruvate. L-Phenylalanine + 2-Oxoglutarate <=> Phenylpyruvate + L-Glutamate (R00694, EC 2.6.1.1). Catalysed by aspartate aminotransferase: aspB (BAA_1635).
- Links 2-Oxoglutarate + L-Tyrosine and L-Glutamate + 3-(4-Hydroxyphenyl)pyruvate. L-Tyrosine + 2-Oxoglutarate <=> 3-(4-Hydroxyphenyl)pyruvate + L-Glutamate (R00734, EC 2.6.1.1). Catalysed by aspartate aminotransferase: aspB.
- 2-Oxoglutarate => Succinyl-CoA. 2 Reduced ferredoxin + Succinyl-CoA + CO2 + 2 H+ <=> 2 Oxidized ferredoxin + 2-Oxoglutarate + CoA (R01197, EC 1.2.7.11, 1.2.7.3). Catalysed by 2-oxoglutarate/2-oxoacid ferredoxin oxidoreductase subunit alpha: BAA_3935; 2-oxoglutarate/2-oxoacid ferredoxin oxidoreductase subunit beta: BAA_3934.
- 2-Oxoglutarate => Succinyl-CoA. 2-Oxoglutarate + CoA + NAD+ <=> Succinyl-CoA + CO2 + NADH + H+ (R08549, EC 1.2.1.105). Catalysed by 2-oxoglutarate dehydrogenase E1 component: odhA (BAA_1344); dihydrolipoyl dehydrogenase: acoL (BAA_2836), pdhD (BAA_4204), bfmbC (BAA_4404); 2-oxoglutarate dehydrogenase E2 component (dihydrolipoamide succinyltransferase): odhB (BAA_1343).
- 2-Oxoadipate => Glutaryl-CoA. 2-Oxoadipate + CoA + NAD+ <=> Glutaryl-CoA + CO2 + NADH + H+ (R01933, EC 1.2.1.-). Catalysed by dihydrolipoyl dehydrogenase: acoL, pdhD, bfmbC; 2-oxoglutarate dehydrogenase E2 component (dihydrolipoamide succinyltransferase): odhB.
- Pyruvate => Acetyl-CoA. Pyruvate + CoA + NAD+ <=> Acetyl-CoA + CO2 + NADH + H+ (R00209, EC 1.2.1.104). Catalysed by pyruvate dehydrogenase E1 component subunit alpha: pdhA (BAA_4207); pyruvate dehydrogenase E1 component subunit beta: pdhB (BAA_4206); dihydrolipoyl dehydrogenase: acoL, pdhD, bfmbC; pyruvate dehydrogenase E2 component (dihydrolipoyllysine-residue acetyltransferase): acoC (BAA_2837), pdhC (BAA_4205).
- Pyruvate => Acetyl-CoA. 2 Reduced ferredoxin + Acetyl-CoA + CO2 + 2 H+ <=> 2 Oxidized ferredoxin + Pyruvate + CoA (R01196, EC 1.2.7.11). Catalysed by 2-oxoglutarate/2-oxoacid ferredoxin oxidoreductase subunit alpha: BAA_3935; 2-oxoglutarate/2-oxoacid ferredoxin oxidoreductase subunit beta: BAA_3934.
- (S)-2-Acetolactate => (R)-Acetoin. (S)-2-Acetolactate <=> (R)-Acetoin + CO2 (R02948, EC 4.1.1.5). Catalysed by acetolactate decarboxylase: alsD (BAA_0973).
- 3-Methyl-2-oxobutanoic acid => 2-Methylpropanoyl-CoA. 3-Methyl-2-oxobutanoic acid + CoA + NAD+ <=> 2-Methylpropanoyl-CoA + CO2 + NADH + H+ (R01210, EC 1.2.1.25). Catalysed by 2-oxoisovalerate dehydrogenase E1 component subunit alpha: bfmbAa (BAA_4403); 2-oxoisovalerate dehydrogenase E1 component subunit beta: bfmbAb (BAA_4402); dihydrolipoyl dehydrogenase: acoL, pdhD, bfmbC; 2-oxoisovalerate dehydrogenase E2 component (dihydrolipoyl transacylase): bfmbB (BAA_4401).
- 2-Oxobutanoate <=> (S)-2-Aminobutanoate. (S)-2-Aminobutanoate + 2-Oxoglutarate <=> 2-Oxobutanoate + L-Glutamate (R10991, EC 2.6.1.42). Catalysed by branched-chain amino acid aminotransferase: ilvE1, ilvE2.
- (S)-3-Methyl-2-oxopentanoic acid => (S)-2-Methylbutanoyl-CoA. (S)-3-Methyl-2-oxopentanoic acid + CoA + NAD+ <=> (S)-2-Methylbutanoyl-CoA + CO2 + NADH + H+ (R03171, EC 1.2.1.25). Catalysed by 2-oxoisovalerate dehydrogenase E1 component subunit alpha: bfmbAa; 2-oxoisovalerate dehydrogenase E1 component subunit beta: bfmbAb; dihydrolipoyl dehydrogenase: acoL, pdhD, bfmbC; 2-oxoisovalerate dehydrogenase E2 component (dihydrolipoyl transacylase): bfmbB.
- Oxaloacetate <=> L-Aspartate. L-Aspartate + 2-Oxoglutarate <=> Oxaloacetate + L-Glutamate (R00355, EC 2.6.1.1). Catalysed by aspartate aminotransferase: aspB.
- alpha-Isopropylmalate => (2R,3S)-3-Isopropylmalate. (2R,3S)-3-Isopropylmalate <=> alpha-Isopropylmalate (R10170, EC 4.2.1.33). Catalysed by 3-isopropylmalate/(R)-2-methylmalate dehydratase large subunit: leuC; 3-isopropylmalate/(R)-2-methylmalate dehydratase small subunit: leuD.
- (2R,3S)-3-Isopropylmalate => 4-Methyl-2-oxopentanoate. (2R,3S)-3-Isopropylmalate + NAD+ <=> 4-Methyl-2-oxopentanoate + CO2 + NADH + H+ (R10052, EC 1.1.1.85). Catalysed by 3-isopropylmalate dehydrogenase: leuB.
- 4-Methyl-2-oxopentanoate <=> L-Leucine. L-Leucine + 2-Oxoglutarate <=> 4-Methyl-2-oxopentanoate + L-Glutamate (R01090, EC 2.6.1.42). Catalysed by branched-chain amino acid aminotransferase: ilvE1, ilvE2.
- 4-Methyl-2-oxopentanoate => 3-Methylbutanoyl-CoA. 4-Methyl-2-oxopentanoate + CoA + NAD+ <=> 3-Methylbutanoyl-CoA + CO2 + NADH + H+ (R01651, EC 1.2.1.25). Catalysed by 2-oxoisovalerate dehydrogenase E1 component subunit alpha: bfmbAa; 2-oxoisovalerate dehydrogenase E1 component subunit beta: bfmbAb; dihydrolipoyl dehydrogenase: acoL, pdhD, bfmbC; 2-oxoisovalerate dehydrogenase E2 component (dihydrolipoyl transacylase): bfmbB.
- 2-(2'-Methylthio)ethylmalic acid <=> 3-(2'-Methylthio)ethylmalic acid (R08620, EC 4.2.1.170). Catalysed by 3-isopropylmalate/(R)-2-methylmalate dehydratase large subunit: leuC.
- Links 2-Oxo-5-methylthiopentanoic acid and Homomethionine. 2-Oxo-5-methylthiopentanoic acid + L-Amino acid <=> Homomethionine + 2-Oxo acid (R08622, EC 2.6.1.-). Catalysed by branched-chain amino acid aminotransferase: ilvE1, ilvE2.
- 2-(3'-Methylthio)propylmalic acid <=> 3-(3'-Methylthio)propylmalic acid (R08624, EC 4.2.1.170). Catalysed by 3-isopropylmalate/(R)-2-methylmalate dehydratase large subunit: leuC.
- Links 2-Oxo-6-methylthiohexanoic acid and Dihomomethionine. 2-Oxo-6-methylthiohexanoic acid + L-Amino acid <=> Dihomomethionine + 2-Oxo acid (R08626, EC 2.6.1.-). Catalysed by branched-chain amino acid aminotransferase: ilvE1, ilvE2.
- 2-(4'-Methylthio)butylmalic acid <=> 3-(4'-Methylthio)butylmalic acid (R08628, EC 4.2.1.170). Catalysed by 3-isopropylmalate/(R)-2-methylmalate dehydratase large subunit: leuC.
- 2-(5'-Methylthio)pentylmalic acid <=> 3-(5'-Methylthio)pentylmalic acid (R08634, EC 4.2.1.170). Catalysed by 3-isopropylmalate/(R)-2-methylmalate dehydratase large subunit: leuC.
- 2-(6'-Methylthio)hexylmalic acid <=> 3-(6'-Methylthio)hexylmalic acid (R08641, EC 4.2.1.170). Catalysed by 3-isopropylmalate/(R)-2-methylmalate dehydratase large subunit: leuC.
- 2-(7'-Methylthio)heptylmalic acid <=> 3-(7'-Methylthio)heptylmalic acid (R08645, EC 4.2.1.170). Catalysed by 3-isopropylmalate/(R)-2-methylmalate dehydratase large subunit: leuC.

This pathway is 2-Oxocarboxylic acid metabolism - Bacillus anthracis A0248.
KEGG pathway bai01210
Class: Pathway map

2-Oxocarboxylic acids, also called 2-oxo acids and alpha-keto acids, are the most elementary set of metabolites that includes pyruvate (2-oxopropanoate), 2-oxobutanoate, oxaloacetate (2-oxosuccinate) and 2-oxoglutarate. This diagram illustrates the architecture of chain extension and modification reaction modules for 2-oxocarboxylic acids. The chain extension module RM001 is a tricarboxylic pathway where acetyl-CoA derived carbon is used to extend the chain length by one. The chain modification modules RM002 (including RM032) and RM033, together with a reductive amination step (RC00006 or RC00036), generate basic and branched-chain amino acids, respectively. The modification module RM030 is used in the biosynthesis of glucosinolates, a class of plant secondary metabolites, for conversion to oxime followed by addition of thio-glucose moiety. Furthermore, the chain extension from 2-oxoadipate to 2-oxosuberate is followed by coenzyme B biosynthesis in methonogenic archaea.

[Modules complete in this genome]
- Valine/isoleucine biosynthesis, pyruvate => valine / 2-oxobutanoate => isoleucine (M00019)
- Ornithine biosynthesis, glutamate => ornithine (M00028)
- Citrate cycle, first carbon oxidation, oxaloacetate => 2-oxoglutarate (M00010)
- Citrate cycle, second carbon oxidation, 2-oxoglutarate => oxaloacetate (M00011)
- Leucine biosynthesis, 2-oxoisovalerate => 2-oxoisocaproate (M00432)
- Pyruvate oxidation, pyruvate => acetyl-CoA (M00307)

[Related pathways]
- Citrate cycle (TCA cycle); Arginine biosynthesis; Alanine, aspartate and glutamate metabolism; Glycine, serine and threonine metabolism; Cysteine and methionine metabolism; Valine, leucine and isoleucine biosynthesis; Lysine biosynthesis; Lysine degradation; Pyruvate metabolism; Propanoate metabolism; Methane metabolism
